2702.512 (emmamglass/bacterialvaginosis_interactions): Cysteine and methionine metabolism
Organism: Gardnerella vaginalis
18 reactions and 17 genes.
The model file names no subsystems; reactions are grouped by the subsystem or pathway that their identifiers have in BiGG, VMH, KEGG or MetaCyc, so a group may be only a fragment of its pathway.
Identifiers like gvh:HMPREF9231_0552 are KEGG genes, often of other species, which seem to stand in for this genome's matching genes.

reaction | equation | compartment | EC | gene rule | PMID
Serine Acetyltransferase | Acetyl-CoA + L-Serine <=> O-Acetyl-L-serine + CoA | cytosol | 2.3.1.30 | gvh:HMPREF9231_0552 or mpl:Mpal_1220 | -
Cysteine Synthase | H2S + O-Acetyl-L-serine => Acetate + L-Cysteine | cytosol | 2.5.1.47, 2.5.1.65 | gvg:HMPREF0421_21031 or pfla:Pflav_073950 | -
CGT | L-Glutamate + Mercaptopyruvate <=> 2-Oxoglutarate + L-Cysteine | cytosol | 2.6.1.1, 2.6.1.3 | gva:HMPREF0424_1220 | -
L-Cysteate:2-oxoglutarate aminotransferase | L-Cysteate + 2-Oxoglutarate <=> L-Glutamate + 3-Sulfopyruvate | cytosol | 2.6.1.1 | gva:HMPREF0424_1220 | -
3-Sulfino-L-Alanine:2-Oxoglutarate Aminotransferase | 3-Sulfinoalanine + 2-Oxoglutarate <=> 3-Sulfinopyruvate + L-Glutamate | cytosol | 2.6.1.1 | gva:HMPREF0424_1220 | -
(R)-2-hydroxyacid:NAD+ oxidoreductase | (2R)-3-Sulfolactate + NAD <=> 3-Sulfopyruvate + NADH + H+ | cytosol | 1.1.1.272, 1.1.1.337 | gva:HMPREF0424_0584 | -
L-Serine hydro-lyase (deaminating) | L-Serine <=> Dehydroalanine + H2O | cytosol | 4.3.1.17 | gva:HMPREF0424_0569 | -
5'-methylthioadenosine nucleosidase | 5-Methylthioadenosine + H2O <=> 5-Methylthio-D-ribose + Adenine | cytosol | 3.2.2.16, 3.2.2.9 | gva:HMPREF0424_0220 | -
S-Adenosyl-L-homocysteine homocysteinylribohydrolase | H2O + S-Adenosyl-homocysteine <=> S-Ribosylhomocysteine + Adenine | cytosol | 3.2.2.9 | gva:HMPREF0424_0220 | -
S-(5-deoxy-D-ribos-5-yl)-L-homocysteine homocysteine-lyase[(4S)-4,5-dihydroxypentan-2,3-dione-forming] | S-Ribosylhomocysteine => N-(3-Oxododecanoyl)homoserine lactone + Homocysteine | cytosol | 4.4.1.21 | gva:HMPREF0424_1054 | -
5-Methyltetrahydrofolate:L-homocysteine S-methyltransferase | 5-Methyltetrahydrofolate + Homocysteine <=> L-Methionine + Tetrahydrofolate | cytosol | 2.1.1.13 | daa:AKL17_2636 | -
Methionine Adenosyltransferase | H2O + ATP + L-Methionine => Phosphate + PPi + S-Adenosyl-L-methionine + H+ | cytosol | 2.5.1.6 | gva:HMPREF0424_0913 | -
DNA (cytosine-5-)-methyltransferase | DNA cytosine + S-Adenosyl-L-methionine <=> DNA 5-methylcytosine + S-Adenosyl-homocysteine + H+ | cytosol | 2.1.1.37 | mani:DP067_03585 or ank:AnaeK_3948 | -
5-Methyltetrahydropteroyltriglutamate---Homocysteine S-Methyltransferase | Homocysteine + 5-Methyltetrahydropteroyltri-L-glutamate => L-Methionine + Tetrahydropteroyltri-L-glutamate | cytosol | 2.1.1.14 | gva:HMPREF0424_0934 | -
3-Mercaptolactate:NAD+ oxidoreductase | 3-Mercaptolactate + NAD <=> Mercaptopyruvate + NADH + H+ | cytosol | 1.1.1.27 | gva:HMPREF0424_0663 | -
Homoserine O-Succinyltransferase | Succinyl-CoA + L-Homoserine => O-Succinyl-L-homoserine + CoA | cytosol | 2.3.1.46 | gva:HMPREF0424_0141 | -
Acetyl-CoA:L-homoserine O-acetyltransferase | Acetyl-CoA + L-Homoserine => CoA + O-Acetyl-L-homoserine | cytosol | 2.3.1.31 | gva:HMPREF0424_0141 | -
O-Acetyl-L-Homoserine:Hydrogen Sulfide S-(3-Amino-3-Carboxypropyl)Transferase | H2S + O-Acetyl-L-homoserine => Homocysteine + Acetate | cytosol | 2.5.1.49, 4.2.99.10 | gva:HMPREF0424_0640 | -

Genes: gvh:HMPREF9231_0552, mpl:Mpal_1220, gva:HMPREF0424_0640, mani:DP067_03585, ank:AnaeK_3948, daa:AKL17_2636, gva:HMPREF0424_0569, gvg:HMPREF0421_21031, pfla:Pflav_073950, gva:HMPREF0424_0220, gva:HMPREF0424_0913, gva:HMPREF0424_0934, gva:HMPREF0424_1054, gva:HMPREF0424_0584, gva:HMPREF0424_0663, gva:HMPREF0424_1220, gva:HMPREF0424_0141